YL31 (AGStecher/OMM12-Resource): L-methionine salvage from L-homocysteine
Organism: Flavonifractor plautii
4 reactions and 2 genes.

reaction | equation | compartment | EC | gene rule | PMID
rxn00452_c0: S-Adenosyl-L-methionine:L-homocysteine S-methyltransferase | S-Adenosyl-L-methionine + Homocysteine → H+ + L-Methionine + S-Adenosyl-homocysteine | cytosol | 2.1.1.10 | QQR05684_1 | -
rxn02028_c0: Trimethylaminoacetate:L-homosysteine S-methyltransferase | Homocysteine + BET → L-Methionine + Dimethylglycine | cytosol | 2.1.1.5 | QQR07058_1 | -
rxn08703_c0: S-methylmethionine homocysteine transmethylase | Homocysteine + S-Methyl-L-methionine → H+ + 2 L-Methionine | cytosol | 2.1.1.10 | QQR05684_1 | -
rxn16206_c0: 5-methyltetrahydropteroyltri-L-glutamate:L-selenohomocysteine Se-methyltransferase | 5-Methyltetrahydropteroyltri-L-glutamate + Selenohomocysteine ⇌ Tetrahydropteroyltri-L-glutamate + Selenomethionine | cytosol | 2.1.1.14 | - | -